AGORA 1.03 Propionibacterium propionicum F0230a: beta-Alanine metabolism
Organism: Propionibacterium propionicum F0230a
3 reactions and 3 genes.

1. 3-Hydroxyisobutyryl-Coenzyme A Hydrolase, EC 3.1.2.4
   3-hydroxypropanoyl-CoA(4-) + H2O → 3-hydroxypropionate + CoA + H+  (cytosol)
   Genes: g.27741.CDS.2966

2. Aminobutyraldehyde Dehydrogenase, EC 1.2.1.-, 1.2.1.19, 1.2.1.3
   4-Aminobutanal + H2O + NAD+ → 4-Aminobutanoate + 2 H+ + NADH  (cytosol)
   Genes: g.27741.CDS.352

3. Aspartate 1-Decarboxylase, EC 4.1.1.11, 4.1.1.15
   L-aspartate(1-) + H+ → beta-alanine + CO2  (cytosol)
   Genes: g.27741.CDS.2740